SRR9274942.asm1 (Gibbons-Lab/2021_microbiome_course_data): Purine metabolism (De novo)
Organism: an organism or community that the file does not name
3 reactions and 4 genes.
The model file names no subsystems; reactions are grouped by the subsystem or pathway that their identifiers have in BiGG, VMH, KEGG or MetaCyc, so a group may be only a fragment of its pathway.

1. Phosphoribosylamine---glycine ligase, EC 6.3.4.13
   ATP + Glycine + 5-Phospho-beta-D-ribosylamine ⇌ ADP + N1-(5-Phospho-D-ribosyl)glycinamide + H+ + Phosphate  (cytosol)
   Genes: k141_37_440

2. Phosphoribosylformylglycinamidine cyclo-ligase, EC 6.3.3.1
   ATP + 2-(Formamido)-N1-(5-phospho-D-ribosyl)acetamidine → ADP + 5-amino-1-(5-phospho-D-ribosyl)imidazole + Phosphate + H+  (cytosol)
   Genes: k141_37_439

3. Phosphoribosylaminoimidazole carboxylase  ATP dependent
   5-amino-1-(5-phospho-D-ribosyl)imidazole + ATP + CO2 + H2O → 5-amino-1-(5-phospho-D-ribosyl)imidazole-4-carboxylate + ADP + 2 H+ + Phosphate  (cytosol)
   Genes: k141_37_443 and k141_37_444